bin8.mdl (vicru93/Community-scale-metabolic-modelling-in-AD): Reactions with no subsystem (part 2 of 2)
Organism: an organism or community that the file does not name
107 reactions and 239 genes.

38. 10-methyl-3-oxo-undecanoyl-ACP:NADP+ oxidoreductase, EC 1.1.1.0
   NADPH + H+ + 10-methyl-3-oxo-undecanoyl-ACP <=> NADP + 10-methyl-3-hydroxy-undecanoyl-ACP  (cytosol)
   Genes: bin8_IDBA_re-assembly_contigs.fa_assembly.RAST.CDS.819 and bin8_IDBA_re-assembly_contigs.fa_assembly.RAST.CDS.819_mRNA

39. 5-methyl-3-oxo-hexanoyl-ACP:NADP+ oxidoreductase, EC 1.1.1.0
   NADPH + H+ + 5-methyl-3-oxo-hexanoyl-ACP <=> NADP + 5-methyl-3-hydroxy-hexanoyl-ACP  (cytosol)
   Genes: bin8_IDBA_re-assembly_contigs.fa_assembly.RAST.CDS.819 and bin8_IDBA_re-assembly_contigs.fa_assembly.RAST.CDS.819_mRNA

40. 7-methyl-3-oxo-octanoyl-ACP:NADP+ oxidoreductase, EC 1.1.1.0
   NADPH + H+ + 7-methyl-3-oxo-octanoyl-ACP <=> NADP + 7-methyl-3-hydroxy-octanoyl-ACP  (cytosol)
   Genes: bin8_IDBA_re-assembly_contigs.fa_assembly.RAST.CDS.819 and bin8_IDBA_re-assembly_contigs.fa_assembly.RAST.CDS.819_mRNA

41. aminopeptidase, EC 3.4.13.18
   H2O + Ala-Leu => L-Alanine + L-Leucine  (cytosol)
   Genes: (bin8_IDBA_re-assembly_contigs.fa_assembly.RAST.CDS.510_mRNA and bin8_IDBA_re-assembly_contigs.fa_assembly.RAST.CDS.510) or (bin8_IDBA_re-assembly_contigs.fa_assembly.RAST.CDS.1418 and bin8_IDBA_re-assembly_contigs.fa_assembly.RAST.CDS.1418_mRNA) or (bin8_IDBA_re-assembly_contigs.fa_assembly.RAST.CDS.1292_mRNA and bin8_IDBA_re-assembly_contigs.fa_assembly.RAST.CDS.1292) or bin8_IDBA_re-assembly_contigs.fa_assembly.RAST.CDS.1177 or bin8_IDBA_re-assembly_contigs.fa_assembly.RAST.CDS.1177

42. myristoyl-lipoteichoic acid synthesis (n=24), linked, glucose substituted, EC 2.4.1.52
   24 UDP-glucose + Myristoyllipoteichoic acid (n=24), linked, unsubstituted <=> 24 UDP + Myristoyllipoteichoic acid (n=24), linked, glucose substituted  (cytosol)
   Genes: bin8_IDBA_re-assembly_contigs.fa_assembly.RAST.CDS.258 and bin8_IDBA_re-assembly_contigs.fa_assembly.RAST.CDS.258_mRNA

43. FACOAL170(anteiso), EC 6.2.1.3
   ATP + CoA + fa12 => PPi + AMP + fa12coa  (cytosol)
   Genes: bin8_IDBA_re-assembly_contigs.fa_assembly.RAST.CDS.617_mRNA and bin8_IDBA_re-assembly_contigs.fa_assembly.RAST.CDS.743_mRNA and bin8_IDBA_re-assembly_contigs.fa_assembly.RAST.CDS.617 and bin8_IDBA_re-assembly_contigs.fa_assembly.RAST.CDS.743

44. anteisoheptadecanoyl-1-acylglycerol-3-phosphate O-acyltransferase, EC 2.3.1.51
   fa12coa + 1-anteisoheptadecanoyl-sn-glycerol 3-phosphate => CoA + H+ + 1,2-dianteisoheptadecanoyl-sn-glycerol 3-phosphate  (cytosol)
   Genes: bin8_IDBA_re-assembly_contigs.fa_assembly.RAST.CDS.1860

45. anteisoheptadecanoyl-phosphatidate cytidylyltransferase, EC 2.7.7.41
   CTP + 1,2-dianteisoheptadecanoyl-sn-glycerol 3-phosphate => PPi + H+ + CDP-1,2-dianteisoheptadecanoylglycerol  (cytosol)
   Genes: bin8_IDBA_re-assembly_contigs.fa_assembly.RAST.CDS.1222 and bin8_IDBA_re-assembly_contigs.fa_assembly.RAST.CDS.1222_mRNA

46. anteisoheptadecanoyl-CDPdiacylglycerol:sn-glycerol-3-phosphate 3-phosphatidyltransferase, EC 2.7.8.5
   Glycerol-3-phosphate + CDP-1,2-dianteisoheptadecanoylglycerol <=> CMP + Dianteisoheptadecanoylphosphatidylglycerophosphate  (cytosol)
   Genes: bin8_IDBA_re-assembly_contigs.fa_assembly.RAST.CDS.1907 and bin8_IDBA_re-assembly_contigs.fa_assembly.RAST.CDS.1907_mRNA and bin8_IDBA_re-assembly_contigs.fa_assembly.RAST.CDS.1727 and bin8_IDBA_re-assembly_contigs.fa_assembly.RAST.CDS.1727_mRNA

47. 14-methyl-3-oxo-pentadecanoyl-ACP:NADP+ oxidoreductase, EC 1.1.1.0
   NADPH + H+ + 14-methyl-3-oxo-pentadecanoyl-ACP <=> NADP + 14-methyl-3-hydroxy-pentadecanoyl-ACP  (cytosol)
   Genes: bin8_IDBA_re-assembly_contigs.fa_assembly.RAST.CDS.819 and bin8_IDBA_re-assembly_contigs.fa_assembly.RAST.CDS.819_mRNA

48. 6-methyl-3-oxo-octanoyl-ACP:NADP+ oxidoreductase, EC 1.1.1.0
   NADPH + H+ + 6-methyl-3-oxo-octanoyl-ACP <=> NADP + 6-methyl-3-hydroxy-octanoyl-ACP  (cytosol)
   Genes: bin8_IDBA_re-assembly_contigs.fa_assembly.RAST.CDS.819 and bin8_IDBA_re-assembly_contigs.fa_assembly.RAST.CDS.819_mRNA

49. 12-methyl-3-oxo-tetra-decanoyl-ACP:NADP+ oxidoreductase, EC 1.1.1.0
   NADPH + H+ + 12-methyl-3-oxo-tetra-decanoyl-ACP <=> NADP + 12-methyl-3-hydroxy-tetra-decanoyl-ACP  (cytosol)
   Genes: bin8_IDBA_re-assembly_contigs.fa_assembly.RAST.CDS.819 and bin8_IDBA_re-assembly_contigs.fa_assembly.RAST.CDS.819_mRNA

50. 14-methyl-3-oxo-hexa-decanoyl-ACP:NADP+ oxidoreductase, EC 1.1.1.0
   NADPH + H+ + 14-methyl-3-oxo-hexa-decanoyl-ACP <=> NADP + 14-methyl-3-hydroxy-hexa-decanoyl-ACP  (cytosol)
   Genes: bin8_IDBA_re-assembly_contigs.fa_assembly.RAST.CDS.819 and bin8_IDBA_re-assembly_contigs.fa_assembly.RAST.CDS.819_mRNA

51. 11-methyl-3-oxo-dodecanoyl-ACP:NADP+ oxidoreductase, EC 1.1.1.0
   NADPH + H+ + 11-methyl-3-oxo-dodecanoyl-ACP <=> NADP + 11-methyl-3-hydroxy-dodecanoyl-ACP  (cytosol)
   Genes: bin8_IDBA_re-assembly_contigs.fa_assembly.RAST.CDS.819 and bin8_IDBA_re-assembly_contigs.fa_assembly.RAST.CDS.819_mRNA

52. 15-methyl-3-oxo-hexa-decanoyl-ACP:NADP+ oxidoreductase, EC 1.1.1.0
   NADPH + H+ + 15-methyl-3-oxo-hexa-decanoyl-ACP <=> NADP + 15-methyl-3-hydroxy-hexa-decanoyl-ACP  (cytosol)
   Genes: bin8_IDBA_re-assembly_contigs.fa_assembly.RAST.CDS.819 and bin8_IDBA_re-assembly_contigs.fa_assembly.RAST.CDS.819_mRNA

53. 3-Oxooctodecanoyl-ACP:malonyl-[acyl-carrier-protein] C-acyltransferase (decarboxylating), EC 2.3.1.0
   hexadecanoyl-acp + Malonyl-acyl-carrierprotein- => CO2 + ACP + 3-Oxooctodecanoyl-ACP  (cytosol)
   Genes: bin8_IDBA_re-assembly_contigs.fa_assembly.RAST.CDS.353 and bin8_IDBA_re-assembly_contigs.fa_assembly.RAST.CDS.353_mRNA

54. 3-Hydroxyoctodecanoyl-ACP:NADP+ oxidoreductase, EC 1.1.1.0
   NADPH + H+ + 3-Oxooctodecanoyl-ACP <=> NADP + 3-Hydroxyoctodecanoyl-ACP  (cytosol)
   Genes: (bin8_IDBA_re-assembly_contigs.fa_assembly.RAST.CDS.819 and bin8_IDBA_re-assembly_contigs.fa_assembly.RAST.CDS.819_mRNA) or bin8_IDBA_re-assembly_contigs.fa_assembly.RAST.CDS.354

55. 9-methyl-3-oxo-decanoyl-ACP:NADP+ oxidoreductase, EC 1.1.1.0
   NADPH + H+ + 9-methyl-3-oxo-decanoyl-ACP <=> NADP + 9-methyl-3-hydroxy-decanoyl-ACP  (cytosol)
   Genes: bin8_IDBA_re-assembly_contigs.fa_assembly.RAST.CDS.819 and bin8_IDBA_re-assembly_contigs.fa_assembly.RAST.CDS.819_mRNA

56. DNA synthesis
   0.516638 dATP + 0.516638 dGTP + 0.516638 dCTP + 0.516638 TTP => DNA + 2.06655 PPi  (cytosol)
   Genes: bin8_IDBA_re-assembly_contigs.fa_assembly.RAST.CDS.709_mRNA and bin8_IDBA_re-assembly_contigs.fa_assembly.RAST.CDS.1548_mRNA and bin8_IDBA_re-assembly_contigs.fa_assembly.RAST.CDS.349_mRNA and bin8_IDBA_re-assembly_contigs.fa_assembly.RAST.CDS.1744_mRNA and bin8_IDBA_re-assembly_contigs.fa_assembly.RAST.CDS.237_mRNA and bin8_IDBA_re-assembly_contigs.fa_assembly.RAST.CDS.1205_mRNA and bin8_IDBA_re-assembly_contigs.fa_assembly.RAST.CDS.28_mRNA and bin8_IDBA_re-assembly_contigs.fa_assembly.RAST.CDS.237 and bin8_IDBA_re-assembly_contigs.fa_assembly.RAST.CDS.1683_mRNA and bin8_IDBA_re-assembly_contigs.fa_assembly.RAST.CDS.1744 and bin8_IDBA_re-assembly_contigs.fa_assembly.RAST.CDS.1205 and bin8_IDBA_re-assembly_contigs.fa_assembly.RAST.CDS.608_mRNA and bin8_IDBA_re-assembly_contigs.fa_assembly.RAST.CDS.158_mRNA and bin8_IDBA_re-assembly_contigs.fa_assembly.RAST.CDS.1683 and bin8_IDBA_re-assembly_contigs.fa_assembly.RAST.CDS.1548 and bin8_IDBA_re-assembly_contigs.fa_assembly.RAST.CDS.28 and bin8_IDBA_re-assembly_contigs.fa_assembly.RAST.CDS.1258 and bin8_IDBA_re-assembly_contigs.fa_assembly.RAST.CDS.608 and bin8_IDBA_re-assembly_contigs.fa_assembly.RAST.CDS.1729_mRNA and bin8_IDBA_re-assembly_contigs.fa_assembly.RAST.CDS.433_mRNA and bin8_IDBA_re-assembly_contigs.fa_assembly.RAST.CDS.989 and bin8_IDBA_re-assembly_contigs.fa_assembly.RAST.CDS.91_mRNA and bin8_IDBA_re-assembly_contigs.fa_assembly.RAST.CDS.349 and bin8_IDBA_re-assembly_contigs.fa_assembly.RAST.CDS.709 and bin8_IDBA_re-assembly_contigs.fa_assembly.RAST.CDS.433 and bin8_IDBA_re-assembly_contigs.fa_assembly.RAST.CDS.981_mRNA and bin8_IDBA_re-assembly_contigs.fa_assembly.RAST.CDS.989_mRNA and bin8_IDBA_re-assembly_contigs.fa_assembly.RAST.CDS.981 and bin8_IDBA_re-assembly_contigs.fa_assembly.RAST.CDS.158 and bin8_IDBA_re-assembly_contigs.fa_assembly.RAST.CDS.91 and bin8_IDBA_re-assembly_contigs.fa_assembly.RAST.CDS.946 and bin8_IDBA_re-assembly_contigs.fa_assembly.RAST.CDS.1258_mRNA and bin8_IDBA_re-assembly_contigs.fa_assembly.RAST.CDS.946_mRNA and bin8_IDBA_re-assembly_contigs.fa_assembly.RAST.CDS.1729

57. FACOAL140(ISO), EC 6.2.1.3
   ATP + CoA + fa1 => PPi + AMP + fa1coa  (cytosol)
   Genes: bin8_IDBA_re-assembly_contigs.fa_assembly.RAST.CDS.617_mRNA and bin8_IDBA_re-assembly_contigs.fa_assembly.RAST.CDS.743_mRNA and bin8_IDBA_re-assembly_contigs.fa_assembly.RAST.CDS.617 and bin8_IDBA_re-assembly_contigs.fa_assembly.RAST.CDS.743

58. isotetradecanoyl-1-acylglycerol-3-phosphate O-acyltransferase, EC 2.3.1.51
   fa1coa + 1-isotetradecanoyl-sn-glycerol 3-phosphate => CoA + H+ + 1,2-diisotetradecanoyl-sn-glycerol 3-phosphate  (cytosol)
   Genes: bin8_IDBA_re-assembly_contigs.fa_assembly.RAST.CDS.1860

59. isotetradecanoyl-phosphatidate cytidylyltransferase, EC 2.7.7.41
   CTP + 1,2-diisotetradecanoyl-sn-glycerol 3-phosphate => PPi + H+ + CDP-1,2-diisotetradecanoylglycerol  (cytosol)
   Genes: bin8_IDBA_re-assembly_contigs.fa_assembly.RAST.CDS.1222 and bin8_IDBA_re-assembly_contigs.fa_assembly.RAST.CDS.1222_mRNA

60. isotetradecanoyl-CDPdiacylglycerol:sn-glycerol-3-phosphate 3-phosphatidyltransferase, EC 2.7.8.5
   Glycerol-3-phosphate + CDP-1,2-diisotetradecanoylglycerol <=> CMP + Diisotetradecanoylphosphatidylglycerophosphate  (cytosol)
   Genes: bin8_IDBA_re-assembly_contigs.fa_assembly.RAST.CDS.1907 and bin8_IDBA_re-assembly_contigs.fa_assembly.RAST.CDS.1907_mRNA and bin8_IDBA_re-assembly_contigs.fa_assembly.RAST.CDS.1727 and bin8_IDBA_re-assembly_contigs.fa_assembly.RAST.CDS.1727_mRNA

61. isotetradecanoyl-lipoteichoic acid synthesis (n=24), linked, glucose substituted, EC 2.4.1.52
   24 UDP-glucose + Isotetradecanoyllipoteichoic acid (n=24), linked, unsubstituted <=> 24 UDP + Isotetradecanoyllipoteichoic acid (n=24), linked, glucose substituted  (cytosol)
   Genes: bin8_IDBA_re-assembly_contigs.fa_assembly.RAST.CDS.258 and bin8_IDBA_re-assembly_contigs.fa_assembly.RAST.CDS.258_mRNA

62. beta-glucosidase (methyl-alpha-D-glucoside), EC 3.2.1.21
   H2O + alpha-Methyl-D-glucoside <=> D-Glucose + Methanol  (cytosol)
   Genes: bin8_IDBA_re-assembly_contigs.fa_assembly.RAST.CDS.1707 and bin8_IDBA_re-assembly_contigs.fa_assembly.RAST.CDS.1282_mRNA and bin8_IDBA_re-assembly_contigs.fa_assembly.RAST.CDS.1707_mRNA and bin8_IDBA_re-assembly_contigs.fa_assembly.RAST.CDS.1241_mRNA and bin8_IDBA_re-assembly_contigs.fa_assembly.RAST.CDS.1282 and bin8_IDBA_re-assembly_contigs.fa_assembly.RAST.CDS.1241

63. beta-glucosidase, EC 3.2.1.21
   H2O + beta-Methylglucoside <=> D-Glucose + Methanol  (cytosol)
   Genes: bin8_IDBA_re-assembly_contigs.fa_assembly.RAST.CDS.1707 and bin8_IDBA_re-assembly_contigs.fa_assembly.RAST.CDS.1282_mRNA and bin8_IDBA_re-assembly_contigs.fa_assembly.RAST.CDS.1707_mRNA and bin8_IDBA_re-assembly_contigs.fa_assembly.RAST.CDS.1241_mRNA and bin8_IDBA_re-assembly_contigs.fa_assembly.RAST.CDS.1282 and bin8_IDBA_re-assembly_contigs.fa_assembly.RAST.CDS.1241

64. FACOAL170(ISO), EC 6.2.1.3
   ATP + CoA + fa11 => PPi + AMP + fa11coa  (cytosol)
   Genes: bin8_IDBA_re-assembly_contigs.fa_assembly.RAST.CDS.617_mRNA and bin8_IDBA_re-assembly_contigs.fa_assembly.RAST.CDS.743_mRNA and bin8_IDBA_re-assembly_contigs.fa_assembly.RAST.CDS.617 and bin8_IDBA_re-assembly_contigs.fa_assembly.RAST.CDS.743

65. isoheptadecanoyl-1-acylglycerol-3-phosphate O-acyltransferase, EC 2.3.1.51
   fa11coa + 1-isoheptadecanoyl-sn-glycerol 3-phosphate => CoA + H+ + 1,2-diisoheptadecanoyl-sn-glycerol 3-phosphate  (cytosol)
   Genes: bin8_IDBA_re-assembly_contigs.fa_assembly.RAST.CDS.1860

66. isoheptadecanoyl-phosphatidate cytidylyltransferase, EC 2.7.7.41
   CTP + 1,2-diisoheptadecanoyl-sn-glycerol 3-phosphate => PPi + H+ + CDP-1,2-diisoheptadecanoylglycerol  (cytosol)
   Genes: bin8_IDBA_re-assembly_contigs.fa_assembly.RAST.CDS.1222 and bin8_IDBA_re-assembly_contigs.fa_assembly.RAST.CDS.1222_mRNA

67. isoheptadecanoyl-CDPdiacylglycerol:sn-glycerol-3-phosphate 3-phosphatidyltransferase, EC 2.7.8.5
   Glycerol-3-phosphate + CDP-1,2-diisoheptadecanoylglycerol <=> CMP + Diisoheptadecanoylphosphatidylglycerophosphate  (cytosol)
   Genes: bin8_IDBA_re-assembly_contigs.fa_assembly.RAST.CDS.1907 and bin8_IDBA_re-assembly_contigs.fa_assembly.RAST.CDS.1907_mRNA and bin8_IDBA_re-assembly_contigs.fa_assembly.RAST.CDS.1727 and bin8_IDBA_re-assembly_contigs.fa_assembly.RAST.CDS.1727_mRNA

68. isohexadecanoyl-lipoteichoic acid synthesis (n=24), linked, glucose substituted, EC 2.4.1.52
   24 UDP-glucose + Isohexadecanoyllipoteichoic acid (n=24), linked, unsubstituted <=> 24 UDP + Isohexadecanoyllipoteichoic acid (n=24), linked, glucose substituted  (cytosol)
   Genes: bin8_IDBA_re-assembly_contigs.fa_assembly.RAST.CDS.258 and bin8_IDBA_re-assembly_contigs.fa_assembly.RAST.CDS.258_mRNA

69. FACOAL150(ISO), EC 6.2.1.3
   ATP + CoA + fa3 => PPi + AMP + fa3coa  (cytosol)
   Genes: bin8_IDBA_re-assembly_contigs.fa_assembly.RAST.CDS.617_mRNA and bin8_IDBA_re-assembly_contigs.fa_assembly.RAST.CDS.743_mRNA and bin8_IDBA_re-assembly_contigs.fa_assembly.RAST.CDS.617 and bin8_IDBA_re-assembly_contigs.fa_assembly.RAST.CDS.743

70. isopentadecanoyl-1-acylglycerol-3-phosphate O-acyltransferase, EC 2.3.1.51
   fa3coa + 1-isopentadecanoyl-sn-glycerol 3-phosphate => CoA + H+ + 1,2-diisopentadecanoyl-sn-glycerol 3-phosphate  (cytosol)
   Genes: bin8_IDBA_re-assembly_contigs.fa_assembly.RAST.CDS.1860

71. isopentadecanoyl-phosphatidate cytidylyltransferase, EC 2.7.7.41
   CTP + 1,2-diisopentadecanoyl-sn-glycerol 3-phosphate => PPi + H+ + CDP-1,2-diisopentadecanoylglycerol  (cytosol)
   Genes: bin8_IDBA_re-assembly_contigs.fa_assembly.RAST.CDS.1222 and bin8_IDBA_re-assembly_contigs.fa_assembly.RAST.CDS.1222_mRNA

72. isopentadecanoyl-CDPdiacylglycerol:sn-glycerol-3-phosphate 3-phosphatidyltransferase, EC 2.7.8.5
   Glycerol-3-phosphate + CDP-1,2-diisopentadecanoylglycerol <=> CMP + Diisopentadecanoylphosphatidylglycerophosphate  (cytosol)
   Genes: bin8_IDBA_re-assembly_contigs.fa_assembly.RAST.CDS.1907 and bin8_IDBA_re-assembly_contigs.fa_assembly.RAST.CDS.1907_mRNA and bin8_IDBA_re-assembly_contigs.fa_assembly.RAST.CDS.1727 and bin8_IDBA_re-assembly_contigs.fa_assembly.RAST.CDS.1727_mRNA

73. 6-methyl-3-oxo-heptanoyl-ACP:NADP+ oxidoreductase, EC 1.1.1.0
   NADPH + H+ + 6-methyl-3-oxo-heptanoyl-ACP <=> NADP + 6-methyl-3-hydroxy-heptanoyl-ACP  (cytosol)
   Genes: bin8_IDBA_re-assembly_contigs.fa_assembly.RAST.CDS.819 and bin8_IDBA_re-assembly_contigs.fa_assembly.RAST.CDS.819_mRNA

74. 6-phospho-beta-D-glucosyl-(1->4)-D-glucose 6-phosphoglucohydrolase, EC 3.2.1.86
   H2O + cellobiose 6-phoshate => D-Glucose + D-glucose-6-phosphate  (cytosol)
   Genes: bin8_IDBA_re-assembly_contigs.fa_assembly.RAST.CDS.1191_mRNA and bin8_IDBA_re-assembly_contigs.fa_assembly.RAST.CDS.1646 and bin8_IDBA_re-assembly_contigs.fa_assembly.RAST.CDS.1191 and bin8_IDBA_re-assembly_contigs.fa_assembly.RAST.CDS.1646_mRNA

75. 1,4-alpha-glucan-branching enzyme
   Phosphate + Glycogen <=> Glucose-1-phosphate + glycogen(n-1)  (cytosol)
   Genes: bin8_IDBA_re-assembly_contigs.fa_assembly.RAST.CDS.1078 and bin8_IDBA_re-assembly_contigs.fa_assembly.RAST.CDS.1078_mRNA

76. mRNA synthesis
   0.524959 ATP + 0.647183 GTP + 0.398729 CTP + 0.430787 UTP => mRNA + 2.00166 PPi  (cytosol)
   Genes: bin8_IDBA_re-assembly_contigs.fa_assembly.RAST.CDS.1779 and bin8_IDBA_re-assembly_contigs.fa_assembly.RAST.CDS.721 and bin8_IDBA_re-assembly_contigs.fa_assembly.RAST.CDS.1968_mRNA and bin8_IDBA_re-assembly_contigs.fa_assembly.RAST.CDS.1968 and bin8_IDBA_re-assembly_contigs.fa_assembly.RAST.CDS.1779_mRNA and bin8_IDBA_re-assembly_contigs.fa_assembly.RAST.CDS.3 and bin8_IDBA_re-assembly_contigs.fa_assembly.RAST.CDS.577_mRNA and bin8_IDBA_re-assembly_contigs.fa_assembly.RAST.CDS.721_mRNA and bin8_IDBA_re-assembly_contigs.fa_assembly.RAST.CDS.29 and bin8_IDBA_re-assembly_contigs.fa_assembly.RAST.CDS.2044 and bin8_IDBA_re-assembly_contigs.fa_assembly.RAST.CDS.2044_mRNA and bin8_IDBA_re-assembly_contigs.fa_assembly.RAST.CDS.1300_mRNA and bin8_IDBA_re-assembly_contigs.fa_assembly.RAST.CDS.1300 and bin8_IDBA_re-assembly_contigs.fa_assembly.RAST.CDS.577 and bin8_IDBA_re-assembly_contigs.fa_assembly.RAST.CDS.630_mRNA and bin8_IDBA_re-assembly_contigs.fa_assembly.RAST.CDS.971_mRNA and bin8_IDBA_re-assembly_contigs.fa_assembly.RAST.CDS.971 and bin8_IDBA_re-assembly_contigs.fa_assembly.RAST.CDS.630 and bin8_IDBA_re-assembly_contigs.fa_assembly.RAST.CDS.29_mRNA and bin8_IDBA_re-assembly_contigs.fa_assembly.RAST.CDS.3_mRNA

77. 8-methyl-3-oxo-decanoyl-ACP:NADP+ oxidoreductase, EC 1.1.1.0
   NADPH + H+ + 8-methyl-3-oxo-decanoyl-ACP <=> NADP + 8-methyl-3-hydroxy-decanoyl-ACP  (cytosol)
   Genes: bin8_IDBA_re-assembly_contigs.fa_assembly.RAST.CDS.819 and bin8_IDBA_re-assembly_contigs.fa_assembly.RAST.CDS.819_mRNA

78. 4-methyl-3-oxo-hexanoyl-ACP:NADP+ oxidoreductase, EC 1.1.1.0
   NADPH + H+ + 4-methyl-3-oxo-hexanoyl-ACP <=> NADP + 4-methyl-3-hydroxy-hexanoyl-ACP  (cytosol)
   Genes: bin8_IDBA_re-assembly_contigs.fa_assembly.RAST.CDS.819 and bin8_IDBA_re-assembly_contigs.fa_assembly.RAST.CDS.819_mRNA

79. 10-methyl-3-oxo-dodecanoyl-ACP:NADP+ oxidoreductase, EC 1.1.1.0
   NADPH + H+ + 10-methyl-3-oxo-dodecanoyl-ACP <=> NADP + 10-methyl-3-hydroxy-dodecanoyl-ACP  (cytosol)
   Genes: bin8_IDBA_re-assembly_contigs.fa_assembly.RAST.CDS.819 and bin8_IDBA_re-assembly_contigs.fa_assembly.RAST.CDS.819_mRNA

80. 12-methyl-3-oxo-tridecanoyl-ACP:NADP+ oxidoreductase, EC 1.1.1.0
   NADPH + H+ + 12-methyl-3-oxo-tridecanoyl-ACP <=> NADP + 12-methyl-3-hydroxy-tridecanoyl-ACP  (cytosol)
   Genes: bin8_IDBA_re-assembly_contigs.fa_assembly.RAST.CDS.819 and bin8_IDBA_re-assembly_contigs.fa_assembly.RAST.CDS.819_mRNA

81. palmitoyl-1-acylglycerol-3-phosphate O-acyltransferase, EC 2.3.1.51
   Palmitoyl-CoA + 1-hexadecanoyl-sn-glycerol 3-phosphate => CoA + 1,2-dihexadecanoyl-sn-glycerol 3-phosphate  (cytosol)
   Genes: bin8_IDBA_re-assembly_contigs.fa_assembly.RAST.CDS.1860

82. trans,trans,cis-geranylgeranyl-diphosphate:isopentenyl-diphosphategeranylgeranylcistransferase, EC 2.5.1.-, 2.5.1.31
   Isopentenyldiphosphate + trans,trans,cis-Geranylgeranyl diphosphate => PPi + H+ + ditrans,dicis-Pentaprenyl diphosphate  (cytosol)
   Genes: bin8_IDBA_re-assembly_contigs.fa_assembly.RAST.CDS.1223 and bin8_IDBA_re-assembly_contigs.fa_assembly.RAST.CDS.1223_mRNA

83. ditrans,dicis-pentaprenyl-diphosphate:isopentenyl-diphosphatepentaprenylcistransferase, EC 2.5.1.-, 2.5.1.31
   Isopentenyldiphosphate + ditrans,dicis-Pentaprenyl diphosphate => PPi + H+ + ditrans,tricis-Hexaprenyl diphosphate  (cytosol)
   Genes: bin8_IDBA_re-assembly_contigs.fa_assembly.RAST.CDS.1223 and bin8_IDBA_re-assembly_contigs.fa_assembly.RAST.CDS.1223_mRNA

84. ditrans,tricis-hexaprenyl-diphosphate:isopentenyl-diphosphatehexaprenylcistransferase, EC 2.5.1.-, 2.5.1.31
   Isopentenyldiphosphate + ditrans,tricis-Hexaprenyl diphosphate => PPi + H+ + ditrans,tetracis-Heptaprenyl diphosphate  (cytosol)
   Genes: bin8_IDBA_re-assembly_contigs.fa_assembly.RAST.CDS.1223 and bin8_IDBA_re-assembly_contigs.fa_assembly.RAST.CDS.1223_mRNA

85. ditrans,tetracis-heptaprenyl-diphosphate:isopentenyl-diphosphateheptaprenylcistransferase, EC 2.5.1.-, 2.5.1.31
   Isopentenyldiphosphate + ditrans,tetracis-Heptaprenyl diphosphate => PPi + H+ + ditrans,pentacis-Octaprenyl diphosphate  (cytosol)
   Genes: bin8_IDBA_re-assembly_contigs.fa_assembly.RAST.CDS.1223 and bin8_IDBA_re-assembly_contigs.fa_assembly.RAST.CDS.1223_mRNA

86. ditrans,pentacis-octaprenyl-diphosphate:isopentenyl-diphosphateoctaprenylcistransferase, EC 2.5.1.-, 2.5.1.31
   Isopentenyldiphosphate + ditrans,pentacis-Octaprenyl diphosphate => PPi + H+ + ditrans,hexacis-Nonaprenyl diphosphate  (cytosol)
   Genes: bin8_IDBA_re-assembly_contigs.fa_assembly.RAST.CDS.1223 and bin8_IDBA_re-assembly_contigs.fa_assembly.RAST.CDS.1223_mRNA

87. ditrans,hexacis-nonaprenyl-diphosphate:isopentenyl-diphosphatenonaprenylcistransferase, EC 2.5.1.-, 2.5.1.31
   Isopentenyldiphosphate + ditrans,hexacis-Nonaprenyl diphosphate => PPi + H+ + all trans Decaprenyl diphosphate  (cytosol)
   Genes: bin8_IDBA_re-assembly_contigs.fa_assembly.RAST.CDS.1223 and bin8_IDBA_re-assembly_contigs.fa_assembly.RAST.CDS.1223_mRNA

88. di-trans,poly-cis-decaprenyl-diphosphate:isopentenyl-diphosphate undecaprenylcistransferase, EC 2.5.1.-, 2.5.1.31
   Isopentenyldiphosphate + all trans Decaprenyl diphosphate => PPi + H+ + Bactoprenyl diphosphate  (cytosol)
   Genes: bin8_IDBA_re-assembly_contigs.fa_assembly.RAST.CDS.1223 and bin8_IDBA_re-assembly_contigs.fa_assembly.RAST.CDS.1223_mRNA

89. rxn04132
   H2O + 5-Hydroxyisourate => CO2 + H+ + (R)-Allantoin  (cytosol)

90. rxn04133
   H2O + 5-Hydroxyisourate => CO2 + H+ + Allantoin  (cytosol)

91. RXN-13329
   NH3 + Glyoxalate => H2O + Iminoglycine  (cytosol)

92. rxn12008, EC 2.5.1.-
   all-trans-Heptaprenyl diphosphate + Isopentenyldiphosphate => Farnesylfarnesylgeraniol + PPi + H+  (cytosol)

93. stearoyl-cardiolipin synthase
   2 Phosphatidylglycerol dioctadecanoyl => Glycerol + Stearoylcardiolipin (B. subtilis)  (cytosol)

94. TECA4S
   30 UDP-N-acetyl-D-galactosamine + H2O + 30 UDP-glucose => 30 UDP + 30 H+ + 30 UMP + tcam  (cytosol)

95. stearoyl-UDP-glucosyltransferase (monoglucosyl)
   1,2-Diacyl-sn-glycerol dioctadecanoyl + UDP-glucose => Monoglucosyl-1,2 distearoylglycerol + UDP  (cytosol)

96. stearoyl-UDP-glucosyltransferase (diglucosyl)
   UDP-glucose + Monoglucosyl-1,2 distearoylglycerol => UDP + Diglucosyl-1,2 distearoylglycerol  (cytosol)

97. stearoyl-lipoteichoic acid synthesis (n=24), linked, unsubstituted, EC 2.7.8.12
   24 CDPglycerol + Diglucosyl-1,2 distearoylglycerol => 24 CMP + 24 H+ + Stearoyllipoteichoic acid (n=24), linked, unsubstituted  (cytosol)

98. stearoyl-lipoteichoic acid synthesis (n=24), linked, glucose substituted, EC 2.4.1.52
   24 UDP-glucose + Stearoyllipoteichoic acid (n=24), linked, unsubstituted <=> 24 UDP + Stearoyllipoteichoic acid (n=24), linked, glucose substituted  (cytosol)
   Genes: bin8_IDBA_re-assembly_contigs.fa_assembly.RAST.CDS.258 and bin8_IDBA_re-assembly_contigs.fa_assembly.RAST.CDS.258_mRNA

99. stearoyl-lipoteichoic acid synthesis (n=24), linked, N-acetylglucosamine substituted, EC 2.7.8.-
   24 UDP-N-acetylglucosamine + Stearoyllipoteichoic acid (n=24), linked, unsubstituted => 24 UDP + Stearoyllipoteichoic acid (n=24), linked, N-acetyl-D-glucosamine  (cytosol)

100. stearoyl-lipoteichoic acid synthesis (n=24), unlinked, D-alanine substituted
   24 ATP + 24 D-Alanine + Stearoyllipoteichoic acid (n=24), linked, unsubstituted => 24 PPi + 24 AMP + 48 H+ + Stearoyllipoteichoic acid (n=24), linked, D-alanine substituted  (cytosol)

101. acetyl-phosphate methylamine:thioredoxin disulfide oxidoreductase(N-methylglycine-forming), EC 1.21.4.3
   H2O + Methanamine + Acetylphosphate + trdox => Phosphate + H+ + Sarcosine + trdrd  (cytosol)

102. 2-Acetolactate pyruvate-lyase (carboxylating), EC 2.2.1.6
   Pyruvate + 2-Hydroxyethyl-ThPP => ALCTT + TPP  (cytosol)

103. CDP-glycerol:poly(glycerophosphate) glycerophosphotransferase, EC 2.7.8.12
   45 CDPglycerol + N-Acetyl-beta-D-mannosaminyl-1,4-N-acetyl-D- glucosaminyldiphosphoundecaprenol => 45 CMP + 45 H+ + Prenol-45n teichoic acid  (cytosol)

104. Poly(glycerol-phosphate) alpha-glucosyltransferase, EC 2.4.1.52
   45 UDP-glucose + Prenol-45n teichoic acid <=> 45 UDP + Prenol-45n teichoic acid-glucose substituted  (cytosol)
   Genes: bin8_IDBA_re-assembly_contigs.fa_assembly.RAST.CDS.258 and bin8_IDBA_re-assembly_contigs.fa_assembly.RAST.CDS.258_mRNA

105. D-alanine-poly(phosphoribitol) ligase, EC 6.1.1.13
   45 ATP + 45 D-Alanine + Prenol-45n teichoic acid => Prenol-45n teichoic acid-alanine substituted + 45 PPi + 45 AMP + 90 H+  (cytosol)

106. 3-(indol-3-yl)pyruvate:ferredoxin oxidoreductase (decarboxylating,CoA-indole-acetylating), EC 1.2.7.8
   CoA + Indolepyruvate + Oxidizedferredoxin <=> CO2 + S-2-(Indol-3-yl)acetyl-CoA + Reducedferredoxin  (cytosol)
   Genes: bin8_IDBA_re-assembly_contigs.fa_assembly.RAST.CDS.1990_mRNA and bin8_IDBA_re-assembly_contigs.fa_assembly.RAST.CDS.712 and bin8_IDBA_re-assembly_contigs.fa_assembly.RAST.CDS.711 and bin8_IDBA_re-assembly_contigs.fa_assembly.RAST.CDS.711_mRNA and bin8_IDBA_re-assembly_contigs.fa_assembly.RAST.CDS.712_mRNA and bin8_IDBA_re-assembly_contigs.fa_assembly.RAST.CDS.1990

107. hydrogen:ferredoxin oxidoreductase, EC 1.12.99.-, 1.12.7.2
   2 H+ + 2 Reducedferredoxin <=> 2 Oxidizedferredoxin + H2  (cytosol)
   Genes: bin8_IDBA_re-assembly_contigs.fa_assembly.RAST.CDS.1356 and bin8_IDBA_re-assembly_contigs.fa_assembly.RAST.CDS.1356_mRNA and bin8_IDBA_re-assembly_contigs.fa_assembly.RAST.CDS.1144 and bin8_IDBA_re-assembly_contigs.fa_assembly.RAST.CDS.1144_mRNA